# Metabolic pathways - Trachypithecus francoisi (Francois's langur) (part 6 of 14)
KEGG pathway tfn01100
Organism: Trachypithecus francoisi (Francois's langur) (Eukaryotes > Animals > Mammals > Primates)
Projected from a reference pathway through KEGG orthologs, so not all of it need apply to this organism.

## Betaine metabolism, animals, betaine => glycine (module M00974, complete in this genome)
(1) Betaine <=> N,N-Dimethylglycine. Betaine + L-Homocysteine <=> N,N-Dimethylglycine + L-Methionine (R02821, EC 2.1.1.5). Catalysed by betaine-homocysteine S-methyltransferase: BHMT (117065310).
(2) N,N-Dimethylglycine <=> Sarcosine. N,N-Dimethylglycine + Tetrahydrofolate + Electron-transferring flavoprotein <=> Sarcosine + 5,10-Methylenetetrahydrofolate + Reduced electron-transferring flavoprotein (R01565, EC 1.5.8.4). Catalysed by dimethylglycine dehydrogenase: DMGDH (117065309).
(3) Sarcosine <=> Glycine. Sarcosine + Tetrahydrofolate + Electron-transferring flavoprotein <=> Glycine + 5,10-Methylenetetrahydrofolate + Reduced electron-transferring flavoprotein (R00611, EC 1.5.8.3). Catalysed by sarcosine dehydrogenase: SARDH (117099201).

## GDP-Man biosynthesis, Man => GDP-Man (module M01015, complete in this genome)
(1) D-Mannose <=> D-Mannose 6-phosphate. ATP + D-Mannose <=> ADP + D-Mannose 6-phosphate (R01326, EC 2.7.1.1). Catalysed by hexokinase: HK2, HK3, HKDC1, HK1, 117099756.
(2) D-Mannose 6-phosphate <=> D-Mannose 1-phosphate (R01818, EC 5.4.2.8). Catalysed by phosphomannomutase: PMM1 (117096409), PMM2 (117097673).
(3) D-Mannose 1-phosphate <=> GDP-mannose. GTP + D-Mannose 1-phosphate <=> Diphosphate + GDP-mannose (R00885, EC 2.7.7.13). Catalysed by mannose-1-phosphate guanylyltransferase: GMPPB (117081566), GMPPA (117094479).

## GABA biosynthesis, eukaryotes, putrescine => GABA (module M00135, complete in this genome)
(1) Putrescine <=> N-Acetylputrescine. Reaction R01156. No gene is listed for this step.
(2) N-Acetylputrescine <=> N4-Acetylaminobutanal. N-Acetylputrescine + H2O + Oxygen <=> N4-Acetylaminobutanal + Ammonia + Hydrogen peroxide (R04025, EC 1.4.3.4). Catalysed by monoamine oxidase: MAOA (117077302), MAOB (117077522).
(3) N4-Acetylaminobutanal <=> 4-Acetamidobutanoate. N4-Acetylaminobutanal + NAD+ + H2O <=> 4-Acetamidobutanoate + NADH + H+ (R05050, EC 1.2.1.3). Catalysed by aldehyde dehydrogenase (NAD+): ALDH3A2 (117070760), ALDH2 (117089390), ALDH16A1 (117091571), ALDH1B1 (117098960); aldehyde dehydrogenase family 9 member A1: ALDH9A1 (117074300); aldehyde dehydrogenase family 7 member A1: ALDH7A1, 117083919.
(4) 4-Acetamidobutanoate <=> 4-Aminobutanoate. Reaction R01987. No gene is listed for this step.

## Lactosylceramide biosynthesis (module M00066, complete in this genome)
(1) N-Acylsphingosine <=> Glucosylceramide. UDP-glucose + N-Acylsphingosine <=> UDP + Glucosylceramide (R01497, EC 2.4.1.80). Catalysed by ceramide glucosyltransferase: UGCG (117098831).
(2) Glucosylceramide <=> Lactosylceramide. Glucosylceramide + UDP-alpha-D-galactose <=> Lactosylceramide + UDP (R03354, EC 2.4.1.274). Catalysed by beta-1,4-galactosyltransferase 6: B4GALT6 (117064015); beta-1,4-galactosyltransferase 5: B4GALT5 (117068899).

## Glutathione biosynthesis, glutamate => glutathione (module M00118, complete in this genome)
(1) L-Glutamate <=> gamma-L-Glutamyl-L-cysteine. ATP + L-Glutamate + L-Cysteine <=> ADP + Orthophosphate + gamma-L-Glutamyl-L-cysteine (R00894, EC 6.3.2.2). Catalysed by glutamate---cysteine ligase catalytic subunit: GCLC (117087371); glutamate---cysteine ligase regulatory subunit: GCLM (117074307).
(2) gamma-L-Glutamyl-L-cysteine <=> Glutathione. ATP + gamma-L-Glutamyl-L-cysteine + Glycine <=> ADP + Orthophosphate + Glutathione (R00497, EC 6.3.2.3). Catalysed by glutathione synthase: GSS (117068684).

## Cholecalciferol biosynthesis (module M00103, complete in this genome)
(1) 7-Dehydrocholesterol <=> Vitamin D3. 7-Dehydrocholesterol + hn <=> Vitamin D3 (R03311). Non-enzymatic.
(2) Vitamin D3 <=> Calcidiol. Calcidiol + [Oxidized NADPH---hemoprotein reductase] + H2O <=> Vitamin D3 + [Reduced NADPH---hemoprotein reductase] + Oxygen (R03611, EC 1.14.14.24). Catalysed by vitamin D 25-hydroxylase: 117080292.
(3) Calcidiol <=> Calcitriol. Calcidiol + 2 Reduced adrenal ferredoxin + 2 H+ + Oxygen <=> Calcitriol + Oxidized adrenal ferredoxin + H2O (R03610, EC 1.14.15.18). Catalysed by calcidiol 1-monooxygenase (25-hydroxyvitamin D3 1alpha-hydroxylase): 117089857.

## Sphingosine degradation (module M00100, complete in this genome)
(1) Sphingosine <=> Sphingosine 1-phosphate. Sphingosine + ATP <=> Sphingosine 1-phosphate + ADP (R01926, EC 2.7.1.91). Catalysed by sphingosine kinase: SPHK1 (117066720), SPHK2 (117091509).
(2) Sphingosine 1-phosphate <=> Ethanolamine phosphate. Sphingosine 1-phosphate <=> Ethanolamine phosphate + Hexadecenal (R06516, EC 4.1.2.27). Catalysed by sphinganine-1-phosphate aldolase: SGPL1 (117082709).

## Glycosphingolipid biosynthesis, globo-series, LacCer => Gb4Cer (module M00068, complete in this genome)
(1) Lactosylceramide <=> Globotriaosylceramide. UDP-D-galactose + Lactosylceramide <=> UDP + Globotriaosylceramide (R05960, EC 2.4.1.228). Catalysed by lactosylceramide 4-alpha-galactosyltransferase: A4GALT (117096373).
(2) Globotriaosylceramide <=> Globoside. UDP-N-acetyl-D-galactosamine + Globotriaosylceramide <=> UDP + Globoside (R05962, EC 2.4.1.79). Catalysed by galactosylgalactosylglucosylceramide beta-D-acetylgalactosaminyltransferase: B3GALNT1 (117079007).

## Glycosphingolipid biosynthesis, lacto-series, LacCer => Lc4Cer (module M00070, complete in this genome)
(1) Lactosylceramide <=> Lc3Cer. UDP-N-acetyl-D-glucosamine + Lactosylceramide <=> UDP + Lc3Cer (R05971, EC 2.4.1.206). Catalysed by beta-1,3-N-acetylglucosaminyltransferase 5: B3GNT5 (117083796).
(2) Lc3Cer <=> Lc4Cer. UDP-D-galactose + Lc3Cer <=> UDP + Lc4Cer (R06006, EC 2.4.1.86). Catalysed by beta-1,3-galactosyltransferase 5: B3GALT5 (117095800); beta-1,3-galactosyltransferase 1: B3GALT1 (117094906); beta-1,3-galactosyltransferase 2: B3GALT2 (117076711).

## Glycogen degradation, glycogen => glucose-6P (module M00855, complete in this genome)
(1) Starch <=> D-Glucose 1-phosphate. Starch + Orthophosphate <=> Amylose + D-Glucose 1-phosphate (R02111, EC 2.4.1.1). Catalysed by glycogen phosphorylase: PYGB (117068347), PYGL (117069659), PYGM (117081421); glycogen debranching enzyme: AGL (117075120).
(2) D-Glucose 1-phosphate <=> D-Glucose 6-phosphate (R08639, EC 5.4.2.2). Catalysed by phosphoglucomutase: PGM1.

## GDP-L-Fuc biosynthesis, GDP-Man => GDP-L-Fuc (module M01016, complete in this genome)
(1) GDP-mannose <=> GDP-4-dehydro-6-deoxy-D-mannose. GDP-mannose <=> GDP-4-dehydro-6-deoxy-D-mannose + H2O (R00888, EC 4.2.1.47). Catalysed by GDPmannose 4,6-dehydratase: GMDS (117086610).
(2) GDP-4-dehydro-6-deoxy-D-mannose <=> GDP-L-fucose. GDP-L-fucose + NADP+ <=> GDP-4-dehydro-6-deoxy-D-mannose + NADPH + H+ (R05692, EC 1.1.1.271). Catalysed by GDP-L-fucose synthase: GFUS (117078837).

## GDP-L-Fuc biosynthesis, L-Fuc => GDP-L-Fuc (module M01001, complete in this genome)
(1) L-Fucose <=> L-Fucose 1-phosphate. ATP + L-Fucose <=> ADP + L-Fucose 1-phosphate (R03161, EC 2.7.1.52). Catalysed by fucokinase: FCSK (117088031).
(2) L-Fucose 1-phosphate <=> GDP-L-fucose. GTP + L-Fucose 1-phosphate <=> Diphosphate + GDP-L-fucose (R01951, EC 2.7.7.30). Catalysed by fucose-1-phosphate guanylyltransferase: FPGT (117092104).

## N-glycan precursor biosynthesis (module M00055, partly present)
(1) Dolichyl phosphate <=> N-Acetyl-D-glucosaminyldiphosphodolichol. UDP-N-acetyl-alpha-D-glucosamine + Dolichyl phosphate <=> UMP + N-Acetyl-D-glucosaminyldiphosphodolichol (R05969, EC 2.7.8.15). Catalysed by UDP-N-acetylglucosamine--dolichyl-phosphate N-acetylglucosaminephosphotransferase: DPAGT1 (117080406).
(2) N-Acetyl-D-glucosaminyldiphosphodolichol <=> N,N'-Chitobiosyldiphosphodolichol. UDP-N-acetyl-D-glucosamine + N-Acetyl-D-glucosaminyldiphosphodolichol <=> UDP + N,N'-Chitobiosyldiphosphodolichol (R05970, EC 2.4.1.141). Catalysed by beta-1,4-N-acetylglucosaminyltransferase: ALG13 (117077235), 117083993; beta-1,4-N-acetylglucosaminyltransferase: ALG14 (117076257).
(3) N,N'-Chitobiosyldiphosphodolichol <=> (GlcNAc)2 (Man)1 (PP-Dol)1. GDP-D-mannose + N,N'-Chitobiosyldiphosphodolichol <=> GDP + G00003 (R05972, EC 2.4.1.142). Catalysed by beta-1,4-mannosyltransferase: ALG1 (117097686).
(4) (GlcNAc)2 (Man)1 (PP-Dol)1 <=> (GlcNAc)2 (Man)2 (PP-Dol)1. GDP-D-mannose + G00003 <=> GDP + G00004 (R05973, EC 2.4.1.132). Catalysed by alpha-1,3/alpha-1,6-mannosyltransferase: 117065914, ALG2 (117098926).
(5) (GlcNAc)2 (Man)2 (PP-Dol)1 <=> (GlcNAc)2 (Man)3 (PP-Dol)1. GDP-D-mannose + G00004 <=> GDP + G00005 (R06238, EC 2.4.1.257). Catalysed by alpha-1,3/alpha-1,6-mannosyltransferase: 117065914, ALG2.
(6) (GlcNAc)2 (Man)3 (PP-Dol)1 <=> (GlcNAc)2 (Man)4 (PP-Dol)1. G00005 + GDP-D-mannose <=> G10526 + GDP (R06127, EC 2.4.1.131). Catalysed by alpha-1,2-mannosyltransferase: ALG11 (117063743).
(7) (GlcNAc)2 (Man)4 (PP-Dol)1 <=> (GlcNAc)2 (Man)5 (PP-Dol)1. G10526 + GDP-D-mannose <=> G00006 + GDP (R06128, EC 2.4.1.131). Catalysed by alpha-1,2-mannosyltransferase: ALG11.
(8) (GlcNAc)2 (Man)5 (PP-Dol)1 <=> (GlcNAc)2 (Man)6 (PP-Dol)1. Dolichyl phosphate D-mannose + G00006 <=> Dolichyl phosphate + G10595 (R06258, EC 2.4.1.258). Catalysed by alpha-1,3-mannosyltransferase: ALG3 (117083818).
(9) (GlcNAc)2 (Man)6 (PP-Dol)1 <=> (GlcNAc)2 (Man)7 (PP-Dol)1. Reaction R06259. No gene is listed for this step.
(10) (GlcNAc)2 (Man)7 (PP-Dol)1 <=> (GlcNAc)2 (Man)8 (PP-Dol)1. Dolichyl phosphate D-mannose + G10596 <=> Dolichyl phosphate + G10597 (R06260, EC 2.4.1.260). Catalysed by alpha-1,6-mannosyltransferase: ALG12 (117096285).
(11) (GlcNAc)2 (Man)8 (PP-Dol)1 <=> (GlcNAc)2 (Man)9 (PP-Dol)1. Reaction R06261. No gene is listed for this step.
(12) From the substrate of step 1: Dolichyl phosphate <=> Dolichyl beta-D-glucosyl phosphate. UDP-glucose + Dolichyl phosphate <=> UDP + Dolichyl beta-D-glucosyl phosphate (R01005, EC 2.4.1.117). Catalysed by dolichyl-phosphate beta-glucosyltransferase: ALG5 (117097289).
(13) Dolichyl beta-D-glucosyl phosphate + (GlcNAc)2 (Man)9 (PP-Dol)1 <=> (Glc)1 (GlcNAc)2 (Man)9 (PP-Dol)1. Dolichyl D-glucosyl phosphate + G00007 <=> Dolichyl phosphate + G10598 (R06262, EC 2.4.1.267). Catalysed by alpha-1,3-glucosyltransferase: ALG6 (117092019).
(14) (Glc)1 (GlcNAc)2 (Man)9 (PP-Dol)1 <=> (Glc)2 (GlcNAc)2 (Man)9 (PP-Dol)1. Dolichyl D-glucosyl phosphate + G10598 <=> Dolichyl phosphate + G10599 (R06263, EC 2.4.1.265). Catalysed by alpha-1,3-glucosyltransferase: ALG8 (117079947).
(15) (Glc)2 (GlcNAc)2 (Man)9 (PP-Dol)1 <=> (Glc)3 (GlcNAc)2 (Man)9 (PP-Dol)1. Dolichyl D-glucosyl phosphate + G10599 <=> Dolichyl phosphate + G00008 (R06264, EC 2.4.1.256). Catalysed by alpha-1,2-glucosyltransferase: ALG10 (117090304).

## Photorespiration (module M00532, partly present)
(1) D-Ribulose 1,5-bisphosphate <=> 2-Phosphoglycolate + 3-Phospho-D-glycerate. Reaction R03140. No gene is listed for this step.
(2) 2-Phosphoglycolate <=> Glycolate. 2-Phosphoglycolate + H2O <=> Glycolate + Orthophosphate (R01334, EC 3.1.3.18). Catalysed by phosphoglycolate phosphatase: PGP (117097802).
(3) Glycolate + Oxygen <=> Glyoxylate + Hydrogen peroxide (R00475, EC 1.1.3.15). Catalysed by (S)-2-hydroxy-acid oxidase: HAO1 (117068477), HAO2 (117075362).
(4) Hydrogen peroxide => Oxygen. 2 Hydrogen peroxide <=> Oxygen + 2 H2O (R00009, EC 1.11.1.6). Catalysed by catalase: CAT (117081787).
(5) From the product of step 3: Glyoxylate + L-Glutamate <=> 2-Oxoglutarate + Glycine. Glycine + 2-Oxoglutarate <=> Glyoxylate + L-Glutamate (R00372, EC 2.6.1.44). Catalysed by alanine-glyoxylate transaminase / (R)-3-amino-2-methylpropionate-pyruvate transaminase: AGXT2 (117065012); alanine-glyoxylate transaminase / serine-glyoxylate transaminase / serine-pyruvate transaminase: AGXT (117094283).
- Alternative to step 5: Glyoxylate <=> Glycine. L-Alanine + Glyoxylate <=> Pyruvate + Glycine (R00369, EC 2.6.1.44). Catalysed by alanine-glyoxylate transaminase / (R)-3-amino-2-methylpropionate-pyruvate transaminase: AGXT2; alanine-glyoxylate transaminase / serine-glyoxylate transaminase / serine-pyruvate transaminase: AGXT.
(6) Glycine <=> L-Serine. Reaction R00945 (SHMT1, SHMT2), as in step 1 of module M00141.
(7) L-Serine + Glyoxylate <=> Hydroxypyruvate + Glycine (R00588, EC 2.6.1.45). Catalysed by alanine-glyoxylate transaminase / serine-glyoxylate transaminase / serine-pyruvate transaminase: AGXT.
(8) Hydroxypyruvate <=> D-Glycerate. D-Glycerate + NAD+ <=> Hydroxypyruvate + NADH + H+ (R01388, EC 1.1.1.81). Catalysed by glyoxylate/hydroxypyruvate reductase: GRHPR (117098976). Alternatively: D-Glycerate + NADP+ <=> Hydroxypyruvate + NADPH + H+ (R01392, EC 1.1.1.79, 1.1.1.81). Catalysed by glyoxylate/hydroxypyruvate reductase: GRHPR.
(9) D-Glycerate <=> 3-Phospho-D-glycerate. Reaction R01514. No gene is listed for this step.
(10) From the product of step 7: Glycine <=> Ammonia. Reaction R01221 (GLDC, DLD, AMT, 117066910, 117076210, 117082865, 117083360, GCSH, 117088193, 117094766), as in step 4 of module M00621.

## Tetrahydrofolate biosynthesis, GTP => THF (module M00126, partly present)
(1) GTP <=> Formamidopyrimidine nucleoside triphosphate. Reaction R00428 (GCH1), as in step 1 of module M00842.
(2) Formamidopyrimidine nucleoside triphosphate <=> 2,5-Diaminopyrimidine nucleoside triphosphate. Reaction R05046 (GCH1), as in step 2 of module M00842.
(3) 2,5-Diaminopyrimidine nucleoside triphosphate <=> 2,5-Diamino-6-(5'-triphosphoryl-3',4'-trihydroxy-2'-oxopentyl)-amino-4-oxopyrimidine. Reaction R05048 (GCH1), as in step 3 of module M00842.
(4) 2,5-Diamino-6-(5'-triphosphoryl-3',4'-trihydroxy-2'-oxopentyl)-amino-4-oxopyrimidine <=> 7,8-Dihydroneopterin 3'-triphosphate. Reaction R04639 (GCH1), as in step 4 of module M00842.
(5) 7,8-Dihydroneopterin 3'-triphosphate <=> Dihydroneopterin phosphate. Reaction R04638. No gene is listed for this step.
(6) Dihydroneopterin phosphate <=> 7,8-Dihydroneopterin. Reaction R04621. No gene is listed for this step.
- Alternative to steps 5-6: 7,8-Dihydroneopterin 3'-triphosphate <=> 7,8-Dihydroneopterin. 7,8-Dihydroneopterin 3'-triphosphate + 3 H2O <=> 7,8-Dihydroneopterin + 3 Orthophosphate (R04620, EC 3.1.3.1). Catalysed by alkaline phosphatase: 117088129, ALPL (117093169), 117094370, 117094372.
(7) 7,8-Dihydroneopterin <=> 6-(Hydroxymethyl)-7,8-dihydropterin. Reaction R03504. No gene is listed for this step.
(8) 6-(Hydroxymethyl)-7,8-dihydropterin <=> 6-Hydroxymethyl-7,8-dihydropterin diphosphate. Reaction R03503. No gene is listed for this step.
(9) From the product of step 7: 6-(Hydroxymethyl)-7,8-dihydropterin <=> Dihydropteroate. Reaction R03066. No gene is listed for this step.
(10) From the product of step 8: 6-Hydroxymethyl-7,8-dihydropterin diphosphate <=> Dihydropteroate. Reaction R03067. No gene is listed for this step.
(11) Dihydropteroate <=> Dihydrofolate. ATP + Dihydropteroate + L-Glutamate <=> ADP + Orthophosphate + Dihydrofolate (R02237, EC 6.3.2.17). Catalysed by folylpolyglutamate synthase: FPGS (117071839).
(12) Dihydrofolate <=> Tetrahydrofolate. Tetrahydrofolate + NAD+ <=> Dihydrofolate + NADH + H+ (R00936, EC 1.5.1.3). Catalysed by dihydrofolate reductase: 117062668, DHFR (117064969), 117064972, DHFR2 (117083632), 117088647. Alternatively: Tetrahydrofolate + NADP+ <=> Dihydrofolate + NADPH + H+ (R00939, EC 1.5.1.3). Catalysed by dihydrofolate reductase: 117062668, DHFR, 117064972, DHFR2, 117088647.

## De novo pyrimidine biosynthesis, glutamine (+ PRPP) => UMP (module M00051, partly present)
(1) L-Glutamine <=> Carbamoyl phosphate. 2 ATP + L-Glutamine + HCO3- + H2O <=> 2 ADP + Orthophosphate + L-Glutamate + Carbamoyl phosphate (R00575, EC 6.3.5.5). Catalysed by carbamoyl-phosphate synthase / aspartate carbamoyltransferase / dihydroorotase: CAD (117062568).
(2) Carbamoyl phosphate <=> N-Carbamoyl-L-aspartate. Carbamoyl phosphate + L-Aspartate <=> Orthophosphate + N-Carbamoyl-L-aspartate (R01397, EC 2.1.3.2). Catalysed by carbamoyl-phosphate synthase / aspartate carbamoyltransferase / dihydroorotase: CAD.
(3) N-Carbamoyl-L-aspartate <=> (S)-Dihydroorotate. (S)-Dihydroorotate + H2O <=> N-Carbamoyl-L-aspartate (R01993, EC 3.5.2.3). Catalysed by carbamoyl-phosphate synthase / aspartate carbamoyltransferase / dihydroorotase: CAD.
(4) (S)-Dihydroorotate <=> Orotate. (S)-Dihydroorotate + Quinone <=> Orotate + Hydroquinone (R01868, EC 1.3.5.2). Catalysed by dihydroorotate dehydrogenase: DHODH (117087998).
(5) Orotate + 5-Phospho-alpha-D-ribose 1-diphosphate <=> Orotidine 5'-phosphate. Orotidine 5'-phosphate + Diphosphate <=> Orotate + 5-Phospho-alpha-D-ribose 1-diphosphate (R01870, EC 2.4.2.10). Catalysed by uridine monophosphate synthetase: UMPS (117083391).
(6) Orotidine 5'-phosphate <=> UMP. Orotidine 5'-phosphate <=> UMP + CO2 (R00965, EC 4.1.1.23). Catalysed by uridine monophosphate synthetase: UMPS.

## Malonate semialdehyde pathway, propanoyl-CoA => acetyl-CoA (module M00013, partly present)
(1) Propanoyl-CoA <=> Propenoyl-CoA. Electron-transferring flavoprotein + Propanoyl-CoA <=> Reduced electron-transferring flavoprotein + Propenoyl-CoA (R04432, EC 1.3.8.1). Catalysed by butyryl-CoA dehydrogenase: ACADS. Alternatively: Propanoyl-CoA + Oxygen <=> Propenoyl-CoA + Hydrogen peroxide (R12356, EC 1.3.3.6). Catalysed by acyl-CoA oxidase: ACOX1, ACOX3.
(2) Propenoyl-CoA <=> 3-Hydroxypropionyl-CoA. 3-Hydroxypropionyl-CoA <=> Propenoyl-CoA + H2O (R03045, EC 4.2.1.17). Catalysed by enoyl-CoA hydratase: ECHS1; enoyl-CoA hydratase / 3-hydroxyacyl-CoA dehydrogenase / 3,2-trans-enoyl-CoA isomerase: EHHADH; enoyl-CoA hydratase / long-chain 3-hydroxyacyl-CoA dehydrogenase: HADHA.
(3) 3-Hydroxypropionyl-CoA <=> 3-Hydroxypropanoate. 3-Hydroxypropanoate + CoA <=> 3-Hydroxypropionyl-CoA + H2O (R03158, EC 3.1.2.4). Catalysed by 3-hydroxyisobutyryl-CoA hydrolase: HIBCH (117094723).
(4) 3-Hydroxypropanoate <=> 3-Oxopropanoate. Reaction R01608. No gene is listed for this step.
(5) 3-Oxopropanoate <=> Acetyl-CoA. 3-Oxopropanoate + CoA + NAD+ <=> Acetyl-CoA + CO2 + NADH + H+ (R00705, EC 1.2.1.18, 1.2.1.27). Catalysed by malonate-semialdehyde dehydrogenase (acetylating) / methylmalonate-semialdehyde dehydrogenase: ALDH6A1 (117069349). Alternatively: 3-Oxopropanoate + CoA + NADP+ <=> Acetyl-CoA + CO2 + NADPH + H+ (R00706, EC 1.2.1.18). Catalysed by malonate-semialdehyde dehydrogenase (acetylating) / methylmalonate-semialdehyde dehydrogenase: ALDH6A1.

## Purine degradation, xanthine => urea (module M00546, partly present)
(1) Xanthine <=> Urate. Reaction R02103 (XDH), as in step 7 of module M00958. Alternatively: Reaction R02107 (XDH), as in step 7 of module M00958.
(2) Urate <=> 5-Hydroxyisourate. Urate + Oxygen + H2O <=> 5-Hydroxyisourate + Hydrogen peroxide (R02106, EC 1.7.3.3). Catalysed by urate oxidase: 117092165.
(3) 5-Hydroxyisourate <=> 5-Hydroxy-2-oxo-4-ureido-2,5-dihydro-1H-imidazole-5-carboxylate. 5-Hydroxyisourate + H2O <=> 5-Hydroxy-2-oxo-4-ureido-2,5-dihydro-1H-imidazole-5-carboxylate (R06601, EC 3.5.2.17). Catalysed by 5-hydroxyisourate hydrolase: 117088269.
(4) 5-Hydroxy-2-oxo-4-ureido-2,5-dihydro-1H-imidazole-5-carboxylate <=> (S)-Allantoin. 5-Hydroxy-2-oxo-4-ureido-2,5-dihydro-1H-imidazole-5-carboxylate <=> (S)-Allantoin + CO2 (R06604, EC 4.1.1.97). Catalysed by 2-oxo-4-hydroxy-4-carboxy-5-ureidoimidazoline decarboxylase: URAD (117097971).
(5) (S)-Allantoin <=> Allantoate. Reaction R02425. No gene is listed for this step.
(6) Allantoate <=> Urea. Allantoate + H2O <=> (S)-Ureidoglycolate + Urea (R02422, EC 3.5.3.4). Catalysed by allantoicase: ALLC (117062784).

## Heme biosynthesis, bacteria, glutamyl-tRNA => coproporphyrin III => heme (module M00926, partly present)
(1) L-Glutamyl-tRNA(Glu) <=> (S)-4-Amino-5-oxopentanoate. Reaction R04109. No gene is listed for this step.
(2) (S)-4-Amino-5-oxopentanoate <=> 5-Aminolevulinate. Reaction R02272. No gene is listed for this step.
(3) 5-Aminolevulinate <=> Porphobilinogen. Reaction R00036 (ALAD), as in step 2 of module M00868.
(4) Porphobilinogen <=> Hydroxymethylbilane. Reaction R00084 (HMBS), as in step 3 of module M00868.
(5) Hydroxymethylbilane <=> Uroporphyrinogen III. Reaction R03165 (UROS), as in step 4 of module M00868.
(6) Uroporphyrinogen III <=> Coproporphyrinogen III. Reaction R03197 (UROD), as in step 5 of module M00868.
(7) Coproporphyrinogen III <=> Coproporphyrin III. Coproporphyrinogen III + 3 Oxygen <=> Coproporphyrin III + 3 Hydrogen peroxide (R04178, EC 1.3.3.15). Catalysed by protoporphyrinogen/coproporphyrinogen III oxidase: PPOX.
(8) Coproporphyrin III <=> Fe-coproporphyrin III. Fe-coproporphyrin III + 2 H+ <=> Coproporphyrin III + Fe2+ (R11329, EC 4.99.1.9). Catalysed by protoporphyrin/coproporphyrin ferrochelatase: FECH.
(9) Fe-coproporphyrin III <=> Heme. Reaction R11522. No gene is listed for this step.

## NAD biosynthesis, aspartate => quinolinate => NAD (module M00115, partly present)
(1) L-Aspartate <=> Iminoaspartate. L-Aspartate + NAD+ <=> Iminoaspartate + NADH + H+ (R07410, EC 1.4.1.21). Catalysed by aspartate dehydrogenase: ASPDH (117091633). Alternatively: L-Aspartate + NADP+ <=> Iminoaspartate + NADPH + H+ (R07407, EC 1.4.1.21). Catalysed by aspartate dehydrogenase: ASPDH.
(2) Iminoaspartate <=> Quinolinate. Reaction R04292. No gene is listed for this step.
(3) Quinolinate <=> Nicotinate D-ribonucleotide. Reaction R03348 (QPRT), as in step 7 of module M00912.
(4) Nicotinate D-ribonucleotide <=> Deamino-NAD+. Reaction R03005 (NMNAT2, NMNAT3, NMNAT1), as in step 8 of module M00912.
(5) Deamino-NAD+ <=> NAD+. Reaction R00257 (NADSYN1), as in step 9 of module M00912.

## Lipoic acid biosynthesis, plants and bacteria, octanoyl-ACP => dihydrolipoyl-E2/H (module M00881, partly present)
(1) Octanoyl-[acp] <=> [Lipoyl-carrier protein E2]-N6-octanoyl-L-lysine. Octanoyl-[acp] + Lipoyl-carrier protein E2 <=> [Lipoyl-carrier protein E2]-N6-octanoyl-L-lysine + Acyl-carrier protein (R12427, EC 2.3.1.181). Catalysed by lipoyltransferase 1: LIPT1.
(2) [Lipoyl-carrier protein E2]-N6-octanoyl-L-lysine <=> Enzyme N6-(dihydrolipoyl)lysine. [Lipoyl-carrier protein E2]-N6-octanoyl-L-lysine + [Fe-S] cluster scaffold protein carrying a [4Fe-4S]2+ cluster + 2 S-Adenosyl-L-methionine + 2 Reduced [2Fe-2S] ferredoxin + 8 H+ <=> Enzyme N6-(dihydrolipoyl)lysine + [Fe-S] cluster scaffold protein + 2 Hydrogen sulfide + 4 Fe2+ + 2 L-Methionine + 2 5'-Deoxyadenosine + 2 Oxidized [2Fe-2S] ferredoxin (R12423, EC 2.8.1.8). Catalysed by lipoyl synthase: LIAS.
(3) From the substrate of step 1: Octanoyl-[acp] <=> [Glycine cleavage system H]-N6-octanoyl-L-lysine. Reaction R12428 (LIPT2), as in step 1 of module M00883.
(4) [Glycine cleavage system H]-N6-octanoyl-L-lysine <=> Dihydrolipoylprotein. Reaction R12424 (LIAS), as in step 2 of module M00883.

## Phosphatidylethanolamine (PE) biosynthesis, PA => PS => PE (module M00093, partly present)
(1) Phosphatidate <=> CDP-diacylglycerol. CTP + Phosphatidate <=> Diphosphate + CDP-diacylglycerol (R01799, EC 2.7.7.41). Catalysed by phosphatidate cytidylyltransferase: CDS2 (117068494), CDS1 (117085370).
(2) CDP-diacylglycerol <=> Phosphatidylserine. Reaction R01800. No gene is listed for this step.
(3) Phosphatidylserine <=> Phosphatidylethanolamine. Phosphatidylserine <=> Phosphatidylethanolamine + CO2 (R02055, EC 4.1.1.65). Catalysed by phosphatidylserine decarboxylase: PISD (117096231).

## Further reactions
- Obtusifoliol <=> 4alpha-Methyl-5alpha-ergosta-8,14,24(28)-trien-3beta-ol. Obtusifoliol + 3 [Reduced NADPH---hemoprotein reductase] + 3 Oxygen <=> 4alpha-Methyl-5alpha-ergosta-8,14,24(28)-trien-3beta-ol + Formate + 3 [Oxidized NADPH---hemoprotein reductase] + 4 H2O (R05731, EC 1.14.14.154). Catalysed by sterol 14alpha-demethylase: 117073642.
- 4alpha-Methyl-5alpha-ergosta-8,14,24(28)-trien-3beta-ol <=> 4alpha-Methylfecosterol. 4alpha-Methyl-5alpha-ergosta-8,14,24(28)-trien-3beta-ol + NADPH + H+ <=> 4alpha-Methylfecosterol + NADP+ (R07483, EC 1.3.1.70). Catalysed by Delta14-sterol reductase: TM7SF2.
- 4alpha-Methylfecosterol <=> 24-Methylenelophenol (R07484, EC 5.3.3.5). Catalysed by cholestenol Delta-isomerase: EBP.
- Delta7-Avenasterol <=> 5-Dehydroavenasterol. Delta7-Avenasterol + 2 Ferrocytochrome b5 + Oxygen + 2 H+ <=> 5-Dehydroavenasterol + 2 Ferricytochrome b5 + 2 H2O (R07486, EC 1.14.19.20). Catalysed by Delta7-sterol 5-desaturase: SC5D.
- 5-Dehydroavenasterol <=> Isofucosterol (R07487, EC 1.3.1.21). Catalysed by 7-dehydrocholesterol reductase: DHCR7.
- Isofucosterol <=> beta-Sitosterol. Isofucosterol + NADPH + H+ <=> beta-Sitosterol + NADP+ (R07488, EC 1.3.1.-). Catalysed by Delta24-sterol reductase: DHCR24.
- Episterol <=> 5-Dehydroepisterol. Episterol + 2 Ferrocytochrome b5 + Oxygen + 2 H+ <=> 5-Dehydroepisterol + 2 Ferricytochrome b5 + 2 H2O (R07491, EC 1.14.19.20). Catalysed by Delta7-sterol 5-desaturase: SC5D.
- 5-Dehydroepisterol <=> 24-Methylenecholesterol (R07492, EC 1.3.1.21). Catalysed by 7-dehydrocholesterol reductase: DHCR7.
- 24-Methylenecholesterol <=> Campesterol. 24-Methylenecholesterol + NADPH + H+ <=> Campesterol + NADP+ (R07493, EC 1.3.1.-). Catalysed by Delta24-sterol reductase: DHCR24.
- (3S)-Citramalyl-CoA <=> Acetyl-CoA + Pyruvate (R00237, EC 4.1.3.25). Catalysed by (S)-citramalyl-CoA lyase: CLYBL (117063558).
- OPC8-CoA <=> trans-2-Enoyl-OPC8-CoA. OPC8-CoA + FAD <=> trans-2-Enoyl-OPC8-CoA + FADH2 (R07888, EC 1.3.3.6). Catalysed by acyl-CoA oxidase: ACOX1, ACOX3.
- 3-Oxo-OPC8-CoA <=> OPC6-CoA. OPC6-CoA + Acetyl-CoA <=> CoA + 3-Oxo-OPC8-CoA (R07891, EC 2.3.1.16). Catalysed by acetyl-CoA acyltransferase 1: ACAA1.
- OPC6-CoA <=> trans-2-Enoyl-OPC6-CoA. OPC6-CoA + FAD <=> trans-2-Enoyl-OPC6-CoA + FADH2 (R07892, EC 1.3.3.6). Catalysed by acyl-CoA oxidase: ACOX1, ACOX3.
- 3-Oxo-OPC6-CoA <=> OPC4-CoA. OPC4-CoA + Acetyl-CoA <=> CoA + 3-Oxo-OPC6-CoA (R07895, EC 2.3.1.16). Catalysed by acetyl-CoA acyltransferase 1: ACAA1.
- OPC4-CoA <=> trans-2-Enoyl-OPC4-CoA. OPC4-CoA + FAD <=> trans-2-Enoyl-OPC4-CoA + FADH2 (R07896, EC 1.3.3.6). Catalysed by acyl-CoA oxidase: ACOX1, ACOX3.
- 3-Oxo-OPC4-CoA <=> (+)-7-Isojasmonic acid CoA. (+)-7-Isojasmonic acid CoA + Acetyl-CoA <=> CoA + 3-Oxo-OPC4-CoA (R07899, EC 2.3.1.16). Catalysed by acetyl-CoA acyltransferase 1: ACAA1.
- Pyruvate <=> Oxaloacetate. ATP + Pyruvate + HCO3- <=> ADP + Orthophosphate + Oxaloacetate (R00344, EC 6.4.1.1). Catalysed by pyruvate carboxylase: PC (117081547).
- Citrate <=> Acetyl-CoA. ATP + Citrate + CoA <=> ADP + Orthophosphate + Acetyl-CoA + Oxaloacetate (R00352, EC 2.3.3.8). Catalysed by ATP citrate (pro-S)-lyase: ACLY (117066983).
- (2S)-Ethylmalonyl-CoA <=> (2R)-Ethylmalonyl-CoA (R09979, EC 5.1.99.1). Catalysed by methylmalonyl-CoA/ethylmalonyl-CoA epimerase: MCEE.
- 2-Oxoglutarate <=> L-Glutamate. L-Glutamate + NADP+ + H2O <=> 2-Oxoglutarate + Ammonia + NADPH + H+ (R00248, EC 1.4.1.3). Catalysed by glutamate dehydrogenase (NAD(P)+): 117065949, 117082370, 117082385, 117094679.
- D-Erythrose 4-phosphate + Glycerone phosphate <=> Sedoheptulose 1,7-bisphosphate. Sedoheptulose 1,7-bisphosphate <=> Glycerone phosphate + D-Erythrose 4-phosphate (R01829, EC 4.1.2.13). Catalysed by fructose-bisphosphate aldolase, class I: ALDOC, ALDOA, ALDOB.
- 3-Methyl-2-oxobutanoic acid <=> L-Valine. L-Valine + 2-Oxoglutarate <=> 3-Methyl-2-oxobutanoic acid + L-Glutamate (R01214, EC 2.6.1.42). Catalysed by branched-chain amino acid aminotransferase: BCAT1, BCAT2.
- (S)-3-Methyl-2-oxopentanoic acid <=> L-Isoleucine. L-Isoleucine + 2-Oxoglutarate <=> (S)-3-Methyl-2-oxopentanoic acid + L-Glutamate (R02199, EC 2.6.1.42). Catalysed by branched-chain amino acid aminotransferase: BCAT1, BCAT2.
- D-Glycerate <=> 2-Phospho-D-glycerate. D-Glycerate + ATP <=> 2-Phospho-D-glycerate + ADP (R08572, EC 2.7.1.165). Catalysed by glycerate 2-kinase: GLYCTK (117082713).
- L-Glutamate <=> L-Glutamyl-tRNA(Glu). tRNA(Glu) + L-Glutamate + ATP <=> L-Glutamyl-tRNA(Glu) + Diphosphate + AMP (R05578, EC 6.1.1.17). Catalysed by glutamyl-tRNA synthetase: EARS2 (117087493); bifunctional glutamyl/prolyl-tRNA synthetase: EPRS1 (117076837).
- Malonyl-[acp] methyl ester <=> 3-Ketoglutaryl-[acp] methyl ester. Malonyl-[acp] methyl ester + Malonyl-[acyl-carrier protein] <=> 3-Ketoglutaryl-[acp] methyl ester + CO2 + Acyl-carrier protein (R10115, EC 2.3.1.179). Catalysed by 3-oxoacyl-[acyl-carrier-protein] synthase II: OXSM.
- Glutaryl-[acp] methyl ester <=> 3-Ketopimeloyl-[acp] methyl ester. Glutaryl-[acp] methyl ester + Malonyl-[acyl-carrier protein] <=> 3-Ketopimeloyl-[acp] methyl ester + CO2 + Acyl-carrier protein (R10119, EC 2.3.1.179). Catalysed by 3-oxoacyl-[acyl-carrier-protein] synthase II: OXSM.
- Dodecanoyl-[acyl-carrier protein] <=> Dodecanoic acid. Dodecanoyl-[acyl-carrier protein] + H2O <=> Acyl-carrier protein + Dodecanoic acid (R04014, EC 3.1.2.21). Catalysed by medium-chain acyl-[acyl-carrier-protein] hydrolase: OLAH (117082669).
- Uridine <=> alpha-D-Ribose 1-phosphate. Uridine + Orthophosphate <=> Uracil + alpha-D-Ribose 1-phosphate (R01876, EC 2.4.2.3). Catalysed by uridine phosphorylase: UPP1 (117073394), UPP2 (117094978).
- Riboflavin <=> FMN. ATP + Riboflavin <=> ADP + FMN (R00549, EC 2.7.1.26). Catalysed by riboflavin kinase: 117096440, RFK (117098449).
- FMN <=> FAD. ATP + FMN <=> Diphosphate + FAD (R00161, EC 2.7.7.2). Catalysed by FAD synthetase: FLAD1 (117075162).
- 5-Methoxy-2-methyl-3-(all-trans-polyprenyl)benzene-1,4-diol <=> 3-Demethylubiquinol. 5-Methoxy-2-methyl-3-(all-trans-polyprenyl)benzene-1,4-diol + Reduced acceptor + Oxygen <=> 3-Demethylubiquinol + Acceptor + H2O (R12067, EC 1.14.99.60). Catalysed by 3-demethoxyubiquinol 3-hydroxylase: 117080010, COQ7.
- L-Cystathionine <=> L-Homocysteine. L-Cystathionine + H2O <=> L-Homocysteine + Ammonia + Pyruvate (R01286, EC 4.4.1.13). Catalysed by kynurenine---oxoglutarate transaminase / cysteine-S-conjugate beta-lyase / glutamine---phenylpyruvate transaminase: KYAT1 (117072758), KYAT3 (117092220).
- L-Homocysteine <=> L-Methionine. 5-Methyltetrahydrofolate + L-Homocysteine <=> Tetrahydrofolate + L-Methionine (R00946, EC 2.1.1.13). Catalysed by 5-methyltetrahydrofolate--homocysteine methyltransferase: MTR (117076667).
- Cob(II)yrinate a,c diamide <=> Adenosyl cobyrinate a,c diamide. 2 ATP + 2 Cob(II)yrinate a,c diamide + [Reduced NADPH---hemoprotein reductase] <=> 2 Triphosphate + 2 Adenosyl cobyrinate a,c diamide + [Oxidized NADPH---hemoprotein reductase] (R12184, EC 2.5.1.17). Catalysed by cob(I)alamin adenosyltransferase: MMAB (117089436).
- 5-Carboxy-2-pentenoyl-CoA <=> (3S)-3-Hydroxyadipyl-CoA. 5-Carboxy-2-pentenoyl-CoA + H2O <=> (3S)-3-Hydroxyadipyl-CoA (R06942, EC 4.2.1.17). Catalysed by enoyl-CoA hydratase: ECHS1; enoyl-CoA hydratase / 3-hydroxyacyl-CoA dehydrogenase / 3,2-trans-enoyl-CoA isomerase: EHHADH; enoyl-CoA hydratase / long-chain 3-hydroxyacyl-CoA dehydrogenase: HADHA.
- (3S)-3-Hydroxyadipyl-CoA <=> 3-Oxoadipyl-CoA. (3S)-3-Hydroxyadipyl-CoA + NAD+ <=> 3-Oxoadipyl-CoA + NADH + H+ (R06941, EC 1.1.1.35). Catalysed by 3-hydroxyacyl-CoA dehydrogenase: HADH; enoyl-CoA hydratase / 3-hydroxyacyl-CoA dehydrogenase / 3,2-trans-enoyl-CoA isomerase: EHHADH.
- D-Fructose 6-phosphate <=> D-Mannose 6-phosphate. D-Mannose 6-phosphate <=> D-Fructose 6-phosphate (R00772, EC 5.3.1.8). Catalysed by mannose-6-phosphate isomerase: MPI (117070357).
- L-Galactose <=> L-Galactono-1,4-lactone. L-Galactose + NAD+ <=> L-Galactono-1,4-lactone + NADH + H+ (R07675, EC 1.1.1.122). Catalysed by D-threo-aldose 1-dehydrogenase: HSD17B14 (117091528).
- Oxaloacetate <=> L-Aspartate. L-Aspartate + 2-Oxoglutarate <=> Oxaloacetate + L-Glutamate (R00355, EC 2.6.1.1). Catalysed by aspartate aminotransferase, cytoplasmic: GOT1, GOT1L1; aspartate aminotransferase, mitochondrial: 117062085, GOT2.
